AGORA 1.03 Acidaminococcus sp. D21: Unassigned
Organism: Acidaminococcus sp. D21
5 reactions and 6 genes.

1. Oxaloacetate Decarboxylase, EC 1.1.1.38, 1.1.1.40, 4.1.1.3
   proton + Oxaloacetate → carbon dioxide + pyruvate  (cytosol)
   Genes: 563191.3.peg.1243 or 563191.3.peg.1757 or 563191.3.peg.643

2. D-Glyceraldehyde:NAD+ Oxidoreductase Ec:1.2.1.3
   D-Glyceraldehyde + Water + Nicotinamide adenine dinucleotide ⇌ D-glycerate + 2 proton + Nicotinamide adenine dinucleotide - reduced  (cytosol)
   Genes: 563191.3.peg.856

3. ATP:(R)-Glycerate 3-Phosphotransferase Ec:2.7.1.31
   ATP + D-glycerate → 3-Phospho-D-glycerate + ADP + proton  (cytosol)
   Genes: 563191.3.peg.669

4. Isocitrate:NADP+ Oxidoreductase (Decarboxylating) Ec:1.1.1.42
   Isocitrate + Nicotinamide adenine dinucleotide phosphate ⇌ oxalatosuccinate(3-) + proton + Nicotinamide adenine dinucleotide phosphate - reduced  (cytosol)
   Genes: 563191.3.peg.446

5. Oxalosuccinate:NADP+ Oxidoreductase (Decarboxylating) Ec:1.1.1.42
   oxalatosuccinate(3-) + proton → 2-Oxoglutarate + carbon dioxide  (cytosol)
   Genes: 563191.3.peg.446

Genes: 563191.3.peg.1243, 563191.3.peg.1757, 563191.3.peg.643, 563191.3.peg.446, 563191.3.peg.669, 563191.3.peg.856